Cardiolipin Biosynthesis CL(14:0/22:6(4Z,7Z,10Z,13Z,16Z,19Z)/18:0/14:0) (SMP0661892)

Organism: Rattus norvegicus
Category: Metabolite Pathway / Metabolic
Propagated by homology from SMP0221374

Description
Cardiolipin (CL) is an important component of the inner mitochondrial membrane where it constitutes about 20% of the total lipid composition. It is essential for the optimal function of numerous enzymes that are involved in mitochondrial energy metabolism (Wikipedia). Cardiolipin biosynthesis occurs mainly in the mitochondria, but there also exists an alternative synthesis route for CDP-diacylglycerol that takes place in the endoplasmic reticulum. This second route may supplement this pathway. All membrane-localized enzymes are coloured dark green in the image. First, dihydroxyacetone phosphate (or glycerone phosphate) from glycolysis is used by the cytosolic enzyme glycerol-3-phosphate dehydrogenase [NAD(+)] to synthesize sn-glycerol 3-phosphate. Second, the mitochondrial outer membrane enzyme glycerol-3-phosphate acyltransferase esterifies an acyl-group to the sn-1 position of sn-glycerol 3-phosphate to form 1-acyl-sn-glycerol 3-phosphate (lysophosphatidic acid or LPA). Third, the enzyme 1-acyl-sn-glycerol-3-phosphate acyltransferase converts LPA into phosphatidic acid (PA or 1,2-diacyl-sn-glycerol 3-phosphate) by esterifying an acyl-group to the sn-2 position of the glycerol backbone. PA is then transferred to the inner mitochondrial membrane to continue cardiolipin synthesis. Fourth, magnesium-dependent phosphatidate cytidylyltransferase catalyzes the conversion of PA into CDP-diacylglycerol. Fifth, CDP-diacylglycerol--glycerol-3-phosphate 3-phosphatidyltransferase synthesizes phosphatidylglycerophosphate (PGP). Sixth, phosphatidylglycerophosphatase and protein-tyrosine phosphatase dephosphorylates PGP to form phosphatidylglycerol (PG). Last, cardiolipin synthase catalyzes the synthesis of cardiolipin by transferring a phosphatidyl group from a second CDP-diacylglycerol to PG. It requires a divalent metal cation cofactor.

References
PMID 15057822, PMID 22673903, PMID 15489334, PMID 15632090